MYb535 (Mvgnu/glyclact): Cofactor and Prosthetic Group Metabolism
Organism: an organism or community that the file does not name
5 reactions and 9 genes.
The model file names no subsystems; reactions are grouped by the subsystem or pathway that their identifiers have in BiGG, VMH, KEGG or MetaCyc, so a group may be only a fragment of its pathway.

1. Alkaline phosphatase (Dihydroneopterin)
   2-Amino-4-hydroxy-6-(erythro-1,2,3-trihydroxypropyl)dihydropteridine triphosphate + 3 H2O => Dihydroneopterin + 2 H+ + 3 Phosphate  (cytosol)
   Genes: OHGILKNJ_01052

2. Pyridoxal kinase
   ATP + Pyridoxal => ADP + Pyridoxal 5'-phosphate + H+  (cytosol)

3. Staphyloferrin A Mediated Iron Acquisition
   Fe2+ + Staphyloferrin A <=> Iron bound extracellular staphyloferrin A  (extracellular space)
   Genes: OHGILKNJ_03738 and OHGILKNJ_03740

4. Staphyloferrin B Mediated Iron Acquisition
   Fe2+ + Staphyloferrin B <=> Iron bound extracellular staphyloferrin B  (extracellular space)
   Genes: OHGILKNJ_03738 and OHGILKNJ_03740

5. Hydrogen peroxide reductase (thioredoxin), EC 1.11.1.15, 1.11.1.16
   Hydrogen peroxide + Reduced thioredoxin => 2 H2O + Oxidized thioredoxin  (cytosol)
   Genes: OHGILKNJ_00445 or OHGILKNJ_01490 or OHGILKNJ_02481 or OHGILKNJ_03426 or (OHGILKNJ_00445 and OHGILKNJ_00600) or (OHGILKNJ_00445 and OHGILKNJ_02374) or (OHGILKNJ_00600 and OHGILKNJ_01490) or (OHGILKNJ_01490 and OHGILKNJ_02374)
   MetaNetX MNXR104815